Lipopolysaccharide biosynthesis in Nocardia seriolae
Subsystem of KBase model GCF_001865855.1, a genome-scale metabolic model of Nocardia seriolae. It holds 18 reactions.
The model file names no subsystems; reactions are grouped by the subsystem or pathway that their identifiers have in BiGG, VMH, KEGG or MetaCyc, so a group may be only a fragment of its pathway.

1. D-glycero-beta-D-manno-heptose-7-phosphate aldose-ketose-isomerase (rxn03917_c0), EC 5.3.1.28
   Sedoheptulose7-phosphate -> D-Glycero-D-manno-heptose7-phosphate  (cytosol)
   KEGG R09768

2. ATP:D-glycero-beta-D-manno-heptose 7-phosphate 1-phosphotransferase (rxn03918_c0), EC 2.7.1.167
   ATP + D-Glycero-D-manno-heptose7-phosphate -> ADP + H+ + D-Glycero-D-manno-heptose1-7-bisphosphate  (cytosol)
   KEGG R05646

3. D-glycero-beta-D-manno-heptose 1,7-bisphosphate 7-phosphohydrolase (rxn03919_c0), EC 3.1.3.82
   H2O + D-Glycero-D-manno-heptose1-7-bisphosphate -> Phosphate + D-Glycero-D-manno-heptose1-phosphate  (cytosol)
   KEGG R05647

4. ATP:D-glycero-beta-D-manno-heptose 1-phosphate adenylyltransferase (rxn03916_c0), EC 2.7.7.70
   ATP + D-Glycero-D-manno-heptose1-phosphate -> PPi + ADP-D-glycero-D-manno-heptose  (cytosol)
   KEGG R05644

5. ADP-D-glycero-D-manno-heptose 6-epimerase (rxn03511_c0), EC 5.1.3.20
   ADP-D-glycero-D-manno-heptose -> ADP-L-glycero-D-manno-heptose  (cytosol)
   KEGG R05176

6. phosphoenolpyruvate:D-arabinose-5-phosphate C-(1-carboxyvinyl)transferase (phosphate-hydrolysing, 2-carboxy-2-oxoethyl-forming) (rxn02331_c0), EC 2.5.1.55, 4.1.2.16
   H2O + Phosphoenolpyruvate + D-Arabinose5-phosphate -> Phosphate + 3-Deoxy-D-manno-octulosonate8-phosphate  (cytosol)
   KEGG R03254

7. 3-Deoxy-D-manno-octulosonate-8-phosphate 8-phosphohydrolase (rxn02404_c0), EC 3.1.3.45
   H2O + 3-Deoxy-D-manno-octulosonate8-phosphate -> Phosphate + KDO  (cytosol)
   KEGG R03350

8. CTP:3-deoxy-D-manno-octulosonate cytidylyltransferase (rxn02405_c0), EC 2.7.7.38
   CTP + KDO -> PPi + H+ + CMP-KDO  (cytosol)
   KEGG R03351

9. CMP-3-deoxy-D-manno-oct-2-ulosonate:(KDO)-lipid IVA 3-deoxy-D-manno-oct-2-ulosonate transferase (rxn03439_c0), EC 2.4.99.13
   CMP-KDO + KDO-lipid IV(A) -> CMP + H+ + kdo2-lipid iva  (cytosol)
   KEGG R06285

10. Endotoxin Synthesis (lauroyl transferase) (rxn06865_c0), EC 2.3.1.-, 2.3.1.241
   kdo2-lipid iva + Dodecanoyl-ACP -> Lauroyl-KDO2-lipid IV(A) + ACP  (cytosol)
   KEGG R05146

11. Endotoxin Synthesis (myristoyl transferase) (rxn06848_c0), EC 2.3.1.-
   Lauroyl-KDO2-lipid IV(A) + Myristoyl-ACP -> kdo2-lipid a + ACP  (cytosol)
   KEGG R05075

12. CMP-3-deoxy-D-manno-oct-2-ulosonate:lipid IVA 3-deoxy-D-manno-oct-2-ulosonate transferase (rxn03182_c0), EC 2.4.99.12
   CMP-KDO + Lipid IV(A) -> CMP + H+ + KDO-lipid IV(A)  (cytosol)
   KEGG R04658

13. (R)-3-Hydroxytetradecanoly-[acyl-carrier-protein]:UDP-N-acetyl-glucosamine 3-O-(3-hydroxytetradecanoyl)transferase (rxn06729_c0), EC 2.3.1.129
   UDP-N-acetylglucosamine + H+ + HMA -> UDP-3-O-(beta-hydroxymyristoyl)-N-acetylglucosamine + ACP  (cytosol)
   KEGG R04567

14. UDP-3-O-[(3R)-3-hydroxymyristoyl]-N-acetylglucosamine amidohydrolase (rxn03146_c0), EC 3.5.1.108
   H2O + UDP-3-O-(beta-hydroxymyristoyl)-N-acetylglucosamine -> Acetate + UDP-3-O-(beta-hydroxymyristoyl)-D-glucosamine  (cytosol)
   KEGG R04587

15. (3R)-3-hydroxymyristoyl-[acyl-carrier protein]:UDP-3-O-[(3R)-3-hydroxymyristoyl]-alpha-D-glucosamine N-acetyltransferase (rxn06723_c0), EC 2.3.1.191
   UDP-3-O-(beta-hydroxymyristoyl)-D-glucosamine + HMA -> UDP-2,3-bis(3-hydroxytetradecanoyl)glucosamine + ACP  (cytosol)
   KEGG R04550

16. UDP-2,3-bis(3-hydroxytetradecanoyl)glucosamine:2,3-bis-(3-hydroxytetradecanoyl)-alpha-D-glucosaminyl-1-phosphate 2,3-bis(3-hydroxytetradecanoyl)-glucosaminyltransferase (rxn03159_c0), EC 2.4.1.182
   UDP-2,3-bis(3-hydroxytetradecanoyl)glucosamine + Lipid X -> UDP + Lipid A disaccharide  (cytosol)
   KEGG R04606

17. ATP:2,3,2',3'-tetrakis(3-hydroxytetradecanoyl)-D-glucosaminyl-beta-D-1,6-glucosaminyl-alpha-phosphate 4-O'-phosphotransferase (rxn03181_c0), EC 2.7.1.130
   ATP + Lipid A disaccharide -> ADP + H+ + Lipid IV(A)  (cytosol)
   KEGG R04657

18. UDP-2,3-bis[(3R)-3-hydroxymyristoyl]-alpha-D-glucosamine 2,3-bis[(3R)-3-hydroxymyristoyl]-beta-D-glucosaminyl 1-phosphate phosphohydrolase (rxn03130_c0), EC 3.6.1.54
   H2O + UDP-2,3-bis(3-hydroxytetradecanoyl)glucosamine -> 2 H+ + UMP + Lipid X  (cytosol)
   KEGG R04549